One subsystem of B theta (franciscozorrilla/Chalmers-iGEM2018), a genome-scale metabolic model of an organism or community that the file does not name: 6 reactions.

1. Xanthosine-5'-phosphate:ammonia ligase (AMP-forming), EC 6.3.4.1, 6.3.5.2
   ATP + Ammonium + Xanthosine 5'-phosphate => AMP + GMP + Diphosphate  (c_bth)

2. GMP:diphosphate 5-phospho-alpha-D-ribosyltransferase, EC 2.4.2.7, 2.4.2.8, 2.4.2.22
   GMP + Diphosphate <=> Guanine + 5-Phospho-alpha-D-ribose 1-diphosphate  (c_bth)

3. Xanthosine-5'-phosphate:L-glutamine amido-ligase (AMP-forming), EC 6.3.5.2
   ATP + L-Glutamine + H2O + Xanthosine 5'-phosphate => AMP + L-Glutamate + GMP + Diphosphate  (c_bth)

4. Guanosine 3'-diphosphate 5'-triphosphate 5'-phosphohydrolase, EC 3.6.1.11, 3.6.1.40
   Guanosine 3'-diphosphate 5'-triphosphate + H2O <=> Phosphate + Guanosine 3',5'-bis(diphosphate)  (c_bth)

5. 10-Formyltetrahydrofolate:5'-phosphoribosylglycinamide, EC 2.1.2.2
   10-Formyltetrahydrofolate + 5'-Phosphoribosylglycinamide <=> Tetrahydrofolate + 5'-Phosphoribosyl-N-formylglycinamide  (c_bth)

6. 10-Formyltetrahydrofolate:5'-phosphoribosyl-5-amino-4-, EC 2.1.2.3
   10-Formyltetrahydrofolate + 1-(5'-Phosphoribosyl)-5-amino-4-imidazolecarboxamide <=> Tetrahydrofolate + 1-(5'-Phosphoribosyl)-5-formamido-4-imidazolecarboxamide  (c_bth)

Subsystem: Purine metabolism